One subsystem of Lactobacillus equigenerosi DSM 18793 = JCM 14505 (Tjmoutinho/Lactobacillus), a genome-scale metabolic model of Limosilactobacillus equigenerosi DSM 18793 = JCM 14505: 3 reactions and 5 genes.
The model file names no subsystems; reactions are grouped by the subsystem or pathway that their identifiers have in BiGG, VMH, KEGG or MetaCyc, so a group may be only a fragment of its pathway.

- H2O + Anserine <-> beta-Alanine + 1-Methylhistidine in the cytosol. beta-Alanyl-N(pai)-methyl-L-histidine hydrolase (EC 3.4.13.20, 3.4.13.5), encoded by 1423742_._3_._peg_._1195 or 1423742_._3_._peg_._1197.
- D-erythro-imidazol-glycerol-phosphate -> H2O + imidazole acetol-phosphate in the cytosol. D-erythro-1-(Imidazol-4-yl)glycerol 3-phosphate hydro-lyase (EC 4.2.1.19), encoded by 1423742_._3_._peg_._1075.
- L-Glutamate + 5-Formiminotetrahydrofolate <-> Tetrahydrofolate + N-Formimino-L-glutamate in the cytosol. 5-Formiminotetrahydrofolate:L-glutamate N-formiminotransferase (EC 2.1.2.5), encoded by 1423742_._3_._peg_._850 or 1423742_._3_._peg_._851.

Genes: 1423742_._3_._peg_._1195, 1423742_._3_._peg_._1197, 1423742_._3_._peg_._1075, 1423742_._3_._peg_._850, 1423742_._3_._peg_._851

Subsystem: Histidine metabolism